Metabolic pathways - Mycolicibacter minnesotensis (part 3 of 8)
KEGG pathway mmin01100
Organism: Mycolicibacter minnesotensis (Prokaryotes > Bacteria > Actinomycetota > Mycolicibacter)
Derived from the reference map by orthology, which does not show that the pathway is active here.

## Methylcitrate cycle (module M00982, complete in this genome)
- Alternative to steps 2-3: 2-Methylcitrate <=> (Z)-But-2-ene-1,2,3-tricarboxylate. 2-Methylcitrate <=> (Z)-But-2-ene-1,2,3-tricarboxylate + H2O (R04424, EC 4.2.1.79). Catalysed by 2-methylcitrate dehydratase: MMIN_27360.
Step 4: (Z)-But-2-ene-1,2,3-tricarboxylate <=> (2S,3R)-3-Hydroxybutane-1,2,3-tricarboxylate. (2S,3R)-3-Hydroxybutane-1,2,3-tricarboxylate <=> (Z)-But-2-ene-1,2,3-tricarboxylate + H2O (R04425, EC 4.2.1.99). Catalysed by aconitate hydratase A / 2-methylisocitrate dehydratase: MMIN_36930, acnA.
Step 5: (2S,3R)-3-Hydroxybutane-1,2,3-tricarboxylate <=> Succinate. (2S,3R)-3-Hydroxybutane-1,2,3-tricarboxylate <=> Pyruvate + Succinate (R00409, EC 4.1.3.30). Catalysed by isocitrate/methylisocitrate lyase: aceA_1 (MMIN_21700), aceA_2 (MMIN_36390); methylisocitrate lyase: prpB (MMIN_27370).
Step 6: Succinate <=> Fumarate. Reaction R02164 (sdhA, MMIN_19670, sdhB, MMIN_19660, sdhC, MMIN_08250), as in step 8 of module M00009.
Step 7: Fumarate <=> (S)-Malate. Reaction R01082 (fumC), as in step 9 of module M00009.
Step 8: (S)-Malate <=> Oxaloacetate. Reaction R00342 (mdh), as in step 10 of module M00009. Alternatively: Reaction R00361 (mqo), as in step 10 of module M00009.

## Pyrimidine deoxyribonucleotide biosynthesis, UDP => dTTP (module M00938, complete in this genome)
Step 1: UDP <=> dUDP. Reaction R02018 (MMIN_05040, MMIN_04950, nrdF), as in step 7 of module M00053.
Step 2: dUDP <=> dUTP. Reaction R02331 (ndk), as in step 8 of module M00053.
Step 3: dUTP <=> dUMP. dUTP + H2O <=> dUMP + Diphosphate (R02100, EC 3.6.1.23). Catalysed by dUTP diphosphatase: dut (MMIN_01450).
Step 4: dUMP <=> dTMP. dUMP + 5,10-Methylenetetrahydrofolate <=> Dihydrofolate + dTMP (R02101, EC 2.1.1.45). Catalysed by thymidylate synthase: thyA (MMIN_02120). Alternatively: 5,10-Methylenetetrahydrofolate + dUMP + NADPH + H+ <=> Tetrahydrofolate + dTMP + NADP+ (R06613, EC 2.1.1.148). Catalysed by thymidylate synthase (FAD): thyX (MMIN_02070).
Step 5: dTMP <=> dTDP. ATP + dTMP <=> ADP + dTDP (R02094, EC 2.7.4.9). Catalysed by dTMP kinase: tmk (MMIN_07260).
Step 6: dTDP <=> dTTP. ATP + dTDP <=> ADP + dTTP (R02093, EC 2.7.4.6). Catalysed by nucleoside-diphosphate kinase: ndk.

## UDP-MurNAc biosynthesis, Fru-6P => UDP-MurNAc (module M00995, complete in this genome)
Step 1: D-Fructose 6-phosphate <=> D-Glucosamine 6-phosphate. L-Glutamine + D-Fructose 6-phosphate <=> L-Glutamate + D-Glucosamine 6-phosphate (R00768, EC 2.6.1.16). Catalysed by glutamine---fructose-6-phosphate transaminase (isomerizing): glmS (MMIN_09510).
Step 2: D-Glucosamine 6-phosphate <=> alpha-D-Glucosamine 1-phosphate. alpha-D-Glucosamine 1-phosphate <=> D-Glucosamine 6-phosphate (R02060, EC 5.4.2.10). Catalysed by phosphoglucosamine mutase: glmM (MMIN_09620).
Step 3: alpha-D-Glucosamine 1-phosphate <=> N-Acetyl-alpha-D-glucosamine 1-phosphate. Acetyl-CoA + alpha-D-Glucosamine 1-phosphate <=> CoA + N-Acetyl-alpha-D-glucosamine 1-phosphate (R05332, EC 2.3.1.157). Catalysed by bifunctional UDP-N-acetylglucosamine pyrophosphorylase / glucosamine-1-phosphate N-acetyltransferase: glmU (MMIN_26190).
Step 4: N-Acetyl-alpha-D-glucosamine 1-phosphate <=> UDP-N-acetyl-alpha-D-glucosamine. UTP + N-Acetyl-alpha-D-glucosamine 1-phosphate <=> Diphosphate + UDP-N-acetyl-alpha-D-glucosamine (R00416, EC 2.7.7.23). Catalysed by bifunctional UDP-N-acetylglucosamine pyrophosphorylase / glucosamine-1-phosphate N-acetyltransferase: glmU.
Step 5: UDP-N-acetyl-alpha-D-glucosamine <=> UDP-N-acetyl-3-(1-carboxyvinyl)-D-glucosamine. Phosphoenolpyruvate + UDP-N-acetyl-alpha-D-glucosamine <=> UDP-N-acetyl-3-(1-carboxyvinyl)-D-glucosamine + Orthophosphate (R00660, EC 2.5.1.7). Catalysed by UDP-N-acetylglucosamine 1-carboxyvinyltransferase: murA (MMIN_29130).
Step 6: UDP-N-acetyl-3-(1-carboxyvinyl)-D-glucosamine <=> UDP-N-acetylmuramate. UDP-N-acetylmuramate + NAD+ <=> UDP-N-acetyl-3-(1-carboxyvinyl)-D-glucosamine + NADH + H+ (R03191, EC 1.3.1.98). Catalysed by UDP-N-acetylmuramate dehydrogenase: murB (MMIN_21840). Alternatively: UDP-N-acetylmuramate + NADP+ <=> UDP-N-acetyl-3-(1-carboxyvinyl)-D-glucosamine + NADPH + H+ (R03192, EC 1.3.1.98). Catalysed by UDP-N-acetylmuramate dehydrogenase: murB.

## Glyoxylate cycle (module M00012, complete in this genome)
Step 1: Acetyl-CoA + Oxaloacetate <=> Citrate. Reaction R00351 (MMIN_24210, gltA2, MMIN_27380), as in step 1 of module M00009.
Step 2: Citrate <=> cis-Aconitate. Reaction R01325 (MMIN_36930, acnA), as in step 2 of module M00009.
Step 3: cis-Aconitate <=> Isocitrate. Reaction R01900 (MMIN_36930, acnA), as in step 2 of module M00009.
Step 4: Isocitrate <=> Glyoxylate. Isocitrate <=> Succinate + Glyoxylate (R00479, EC 4.1.3.1). Catalysed by isocitrate/methylisocitrate lyase: aceA_1, aceA_2.
Step 5: Acetyl-CoA + Glyoxylate <=> (S)-Malate. (S)-Malate + CoA <=> Acetyl-CoA + H2O + Glyoxylate (R00472, EC 2.3.3.9). Catalysed by malate synthase: glcB (MMIN_35760).
Step 6: (S)-Malate <=> Oxaloacetate. Reaction R00342 (mdh), as in step 10 of module M00009.

## Mycolic acid biosynthesis, meromycolic acid + alpha-carboxyacyl-CoA + trehalose => TMM => TDM/mAGP/GMM (module M00887, complete in this genome)
Step 1: Very-long-chain acyl-CoA <=> Very-long-chain alpha-carboxyacyl-CoA. ATP + Very-long-chain acyl-CoA + HCO3- <=> ADP + Orthophosphate + Very-long-chain alpha-carboxyacyl-CoA (R13256, EC 6.4.1.-). Catalysed by acetyl-CoA/propionyl-CoA/long-chain acyl-CoA carboxylase, biotin carboxylase, biotin carboxyl carrier protein: MMIN_07760; long-chain acyl-CoA carboxylase carboxyl transferase subunit: MMIN_15530; propionyl-CoA/long-chain acyl-CoA carboxylase carboxyl transferase subunit: MMIN_07710; acyl-CoA carboxylase epsilon subunit: MMIN_07720.
Step 2: New starting compound: Meromycolic acid <=> Meromycoloyl-[acp Pks13]. ATP + Meromycolic acid + Acyl-carrier protein <=> AMP + Diphosphate + Meromycoloyl-[acp Pks13] (R13274, EC 6.2.1.-). Catalysed by fatty acyl-AMP ligase FadD32: fadD32 (MMIN_15550).
Step 3: Meromycoloyl-[acp Pks13] + Very-long-chain alpha-carboxyacyl-CoA + alpha,alpha-Trehalose <=> Trehalose mycolic-beta-ketoester. Meromycoloyl-[acp] + Very-long-chain alpha-carboxyacyl-CoA + alpha,alpha-Trehalose <=> Trehalose mycolic-beta-ketoester + CoA + CO2 + Acyl-carrier protein (R13275). Catalysed by polyketide synthase 13: MMIN_15540.
Step 4: Trehalose mycolic-beta-ketoester <=> Trehalose monomycolate. Trehalose monomycolate + NADP+ <=> Trehalose mycolic-beta-ketoester + NADPH + H+ (R13276). Catalysed by mycolic acid reductase: MMIN_29630.
Step 5: Trehalose monomycolate <=> Trehalose dimycolate. 2 Trehalose monomycolate <=> alpha,alpha-Trehalose + Trehalose dimycolate (R13277, EC 2.3.1.122). Catalysed by diacylglycerol O-acyltransferase / trehalose O-mycolyltransferase / mycolyltransferase Ag85: fbpB_1 (MMIN_15580), fbpC (MMIN_16220), fbpB_2 (MMIN_36120).
Step 6: From the product of step 4: Trehalose monomycolate <=> mAGP. Trehalose monomycolate + AGP <=> alpha,alpha-Trehalose + mAGP (R13278, EC 2.3.1.-). Catalysed by diacylglycerol O-acyltransferase / trehalose O-mycolyltransferase / mycolyltransferase Ag85: fbpB_1, fbpC, fbpB_2.
Step 7: From the product of step 4: Trehalose monomycolate + D-Glucose <=> Glucose monomycolate. Trehalose monomycolate + D-Glucose <=> alpha,alpha-Trehalose + Glucose monomycolate (R13280, EC 2.3.1.-). Catalysed by diacylglycerol O-acyltransferase / trehalose O-mycolyltransferase / mycolyltransferase Ag85: fbpB_1, fbpC, fbpB_2.

## Ornithine biosynthesis, glutamate => ornithine (module M00028, complete in this genome)
Step 1: L-Glutamate <=> N-Acetyl-L-glutamate. Acetyl-CoA + L-Glutamate <=> CoA + N-Acetyl-L-glutamate (R00259, EC 2.3.1.1). Catalysed by amino-acid N-acetyltransferase: argA (MMIN_02000); glutamate N-acetyltransferase / amino-acid N-acetyltransferase: argJ (MMIN_34560); N-acetylglutamate synthase: MMIN_21260.
Step 2: N-Acetyl-L-glutamate <=> N-Acetyl-L-glutamate 5-phosphate. ATP + N-Acetyl-L-glutamate <=> ADP + N-Acetyl-L-glutamate 5-phosphate (R02649, EC 2.7.2.8). Catalysed by acetylglutamate kinase: argB (MMIN_34570).
Step 3: N-Acetyl-L-glutamate 5-phosphate <=> N-Acetyl-L-glutamate 5-semialdehyde. N-Acetyl-L-glutamate 5-semialdehyde + Orthophosphate + NADP+ <=> N-Acetyl-L-glutamate 5-phosphate + NADPH + H+ (R03443, EC 1.2.1.38). Catalysed by N-acetyl-gamma-glutamyl-phosphate reductase: argC (MMIN_34550).
Step 4: N-Acetyl-L-glutamate 5-semialdehyde <=> N-Acetylornithine. N-Acetylornithine + 2-Oxoglutarate <=> N-Acetyl-L-glutamate 5-semialdehyde + L-Glutamate (R02283, EC 2.6.1.11). Catalysed by acetylornithine/N-succinyldiaminopimelate aminotransferase: argD.
Step 5: N-Acetylornithine <=> L-Ornithine. N-Acetylornithine + L-Glutamate <=> L-Ornithine + N-Acetyl-L-glutamate (R02282, EC 2.3.1.35). Catalysed by glutamate N-acetyltransferase / amino-acid N-acetyltransferase: argJ.

## Guanine ribonucleotide biosynthesis, IMP => GDP,GTP (module M00050, complete in this genome)
Step 1: IMP <=> Xanthosine 5'-phosphate. IMP + NAD+ + H2O <=> Xanthosine 5'-phosphate + NADH + H+ (R01130, EC 1.1.1.205). Catalysed by IMP dehydrogenase: MMIN_09170, guaB (MMIN_09180).
Step 2: Xanthosine 5'-phosphate <=> GMP. ATP + Xanthosine 5'-phosphate + Ammonia <=> AMP + Diphosphate + GMP (R01230, EC 6.3.5.2). Catalysed by GMP synthase (glutamine-hydrolysing): guaA (MMIN_09060). Alternatively: ATP + Xanthosine 5'-phosphate + L-Glutamine + H2O <=> AMP + Diphosphate + GMP + L-Glutamate (R01231, EC 6.3.5.2). Catalysed by GMP synthase (glutamine-hydrolysing): guaA.
Step 3: GMP <=> GDP. ATP + GMP <=> ADP + GDP (R00332, EC 2.7.4.8). Catalysed by guanylate kinase: MMIN_00110, gmk (MMIN_39140).
Step 4: GDP <=> GTP. ATP + GDP <=> ADP + GTP (R00330, EC 2.7.4.6). Catalysed by nucleoside-diphosphate kinase: ndk.

## Pyrimidine ribonucleotide biosynthesis, UMP => UDP/UTP,CDP/CTP (module M00052, complete in this genome)
Step 1: UMP <=> UDP. ATP + UMP <=> ADP + UDP (R00158, EC 2.7.4.22). Catalysed by uridylate kinase: pyrH (MMIN_03010).
Step 2: UDP <=> UTP. ATP + UDP <=> ADP + UTP (R00156, EC 2.7.4.6). Catalysed by nucleoside-diphosphate kinase: ndk.
Step 3: UTP <=> CTP. ATP + UTP + Ammonia <=> ADP + Orthophosphate + CTP (R00571, EC 6.3.4.2). Catalysed by CTP synthase: pyrG (MMIN_34820). Alternatively: ATP + UTP + L-Glutamine + H2O <=> ADP + Orthophosphate + CTP + L-Glutamate (R00573, EC 6.3.4.2). Catalysed by CTP synthase: pyrG.
Step 4: CTP <=> CDP. ATP + CDP <=> ADP + CTP (R00570, EC 2.7.4.6). Catalysed by nucleoside-diphosphate kinase: ndk.

## Ectoine biosynthesis, aspartate => ectoine (module M00033, complete in this genome)
Step 1: L-Aspartate <=> 4-Phospho-L-aspartate. Reaction R00480 (ask), as in step 1 of module M00016.
Step 2: 4-Phospho-L-aspartate <=> L-Aspartate 4-semialdehyde. Reaction R02291 (asd), as in step 2 of module M00016.
Step 3: L-Aspartate 4-semialdehyde <=> L-2,4-Diaminobutanoate. L-Glutamate + L-Aspartate 4-semialdehyde <=> 2-Oxoglutarate + L-2,4-Diaminobutanoate (R06977, EC 2.6.1.76). Catalysed by diaminobutyrate-2-oxoglutarate transaminase: ectB (MMIN_03990).
Step 4: L-2,4-Diaminobutanoate <=> N(gamma)-Acetyldiaminobutyrate. L-2,4-Diaminobutanoate + Acetyl-CoA <=> N(gamma)-Acetyldiaminobutyrate + CoA (R06978, EC 2.3.1.178). Catalysed by L-2,4-diaminobutyric acid acetyltransferase: MMIN_03980.
Step 5: N(gamma)-Acetyldiaminobutyrate <=> Ectoine. N(gamma)-Acetyldiaminobutyrate <=> H2O + Ectoine (R06979, EC 4.2.1.108). Catalysed by L-ectoine synthase: ectC (MMIN_04000).

## NAD biosynthesis, aspartate => quinolinate => NAD (module M00115, complete in this genome)
Step 1: L-Aspartate <=> Iminoaspartate. L-Aspartate + Oxygen <=> Iminoaspartate + Hydrogen peroxide (R00481, EC 1.4.3.16). Catalysed by L-aspartate oxidase: nadB (MMIN_37610).
Step 2: Iminoaspartate <=> Quinolinate. Quinolinate + 2 H2O + Orthophosphate <=> Iminoaspartate + Glycerone phosphate (R04292, EC 2.5.1.72). Catalysed by quinolinate synthase: nadA (MMIN_37620).
Step 3: Quinolinate <=> Nicotinate D-ribonucleotide. Nicotinate D-ribonucleotide + Diphosphate + CO2 <=> Quinolinate + 5-Phospho-alpha-D-ribose 1-diphosphate (R03348, EC 2.4.2.19). Catalysed by nicotinate-nucleotide pyrophosphorylase (carboxylating): nadC (MMIN_37600).
Step 4: Nicotinate D-ribonucleotide <=> Deamino-NAD+. ATP + Nicotinate D-ribonucleotide <=> Diphosphate + Deamino-NAD+ (R03005, EC 2.7.7.18). Catalysed by nicotinate-nucleotide adenylyltransferase: nadD (MMIN_30830).
Step 5: Deamino-NAD+ <=> NAD+. ATP + Deamino-NAD+ + L-Glutamine + H2O <=> AMP + Diphosphate + NAD+ + L-Glutamate (R00257, EC 6.3.5.1). Catalysed by NAD+ synthase (glutamine-hydrolysing): nadE (MMIN_30730).

## Pantothenate biosynthesis, valine/L-aspartate => pantothenate (module M00119, complete in this genome)
Step 1: L-Valine <=> 3-Methyl-2-oxobutanoic acid. Reaction R01214 (ilvE), as in step 5 of module M00019.
Step 2: 3-Methyl-2-oxobutanoic acid <=> 2-Dehydropantoate. 5,10-Methylenetetrahydrofolate + 3-Methyl-2-oxobutanoic acid + H2O <=> Tetrahydrofolate + 2-Dehydropantoate (R01226, EC 2.1.2.11). Catalysed by 3-methyl-2-oxobutanoate hydroxymethyltransferase: panB (MMIN_32850).
Step 3: 2-Dehydropantoate <=> (R)-Pantoate. (R)-Pantoate + NADP+ <=> 2-Dehydropantoate + NADPH + H+ (R02472, EC 1.1.1.169). Catalysed by 2-dehydropantoate 2-reductase: MMIN_30030.
Step 4: New starting compound: L-Aspartate <=> beta-Alanine. L-Aspartate <=> beta-Alanine + CO2 (R00489, EC 4.1.1.11, 4.1.1.15). Catalysed by aspartate 1-decarboxylase: panD (MMIN_12840); glutamate decarboxylase: MMIN_09110, gadB (MMIN_09390).
Step 5: (R)-Pantoate + beta-Alanine <=> Pantothenate. ATP + (R)-Pantoate + beta-Alanine <=> AMP + Diphosphate + Pantothenate (R02473, EC 6.3.2.1). Catalysed by pantoate--beta-alanine ligase: panC (MMIN_12850).

## Coenzyme A biosynthesis, pantothenate => CoA (module M00120, complete in this genome)
Step 1: Pantothenate <=> D-4'-Phosphopantothenate. ATP + Pantothenate <=> ADP + D-4'-Phosphopantothenate (R03018, EC 2.7.1.33). Catalysed by type I pantothenate kinase: coaA (MMIN_26830); type III pantothenate kinase: coaX (MMIN_12830).
Step 2: D-4'-Phosphopantothenate <=> (R)-4'-Phosphopantothenoyl-L-cysteine. CTP + D-4'-Phosphopantothenate + L-Cysteine <=> CMP + Diphosphate + (R)-4'-Phosphopantothenoyl-L-cysteine (R04231, EC 6.3.2.5). Catalysed by phosphopantothenoylcysteine decarboxylase / phosphopantothenate---cysteine ligase: MMIN_00090, coaBC (MMIN_39120).
Step 3: (R)-4'-Phosphopantothenoyl-L-cysteine <=> Pantetheine 4'-phosphate. (R)-4'-Phosphopantothenoyl-L-cysteine <=> Pantetheine 4'-phosphate + CO2 (R03269, EC 4.1.1.36). Catalysed by phosphopantothenoylcysteine decarboxylase / phosphopantothenate---cysteine ligase: MMIN_00090, coaBC.
Step 4: Pantetheine 4'-phosphate <=> Dephospho-CoA. ATP + Pantetheine 4'-phosphate <=> Diphosphate + Dephospho-CoA (R03035, EC 2.7.7.3). Catalysed by pantetheine-phosphate adenylyltransferase: coaD (MMIN_03680).
Step 5: Dephospho-CoA <=> CoA. ATP + Dephospho-CoA <=> ADP + CoA (R00130, EC 2.7.1.24). Catalysed by dephospho-CoA kinase: coaE (MMIN_34260).

## Biotin biosynthesis, pimeloyl-ACP/CoA => biotin (module M00123, complete in this genome)
Step 1: Pimeloyl-[acyl-carrier protein] <=> 8-Amino-7-oxononanoate. Pimeloyl-[acyl-carrier protein] + L-Alanine <=> 8-Amino-7-oxononanoate + Acyl-carrier protein + CO2 (R10124, EC 2.3.1.47). Catalysed by 8-amino-7-oxononanoate synthase: bioF (MMIN_37710).
Step 2: New starting compound: Pimeloyl-CoA <=> 8-Amino-7-oxononanoate. Pimeloyl-CoA + L-Alanine <=> 8-Amino-7-oxononanoate + CoA + CO2 (R03210, EC 2.3.1.47). Catalysed by 8-amino-7-oxononanoate synthase: bioF.
Step 3: 8-Amino-7-oxononanoate <=> 7,8-Diaminononanoate. S-Adenosyl-L-methionine + 8-Amino-7-oxononanoate <=> S-Adenosyl-4-methylthio-2-oxobutanoate + 7,8-Diaminononanoate (R03231, EC 2.6.1.62). Catalysed by adenosylmethionine---8-amino-7-oxononanoate aminotransferase: bioA (MMIN_37720).
Step 4: 7,8-Diaminononanoate <=> Dethiobiotin. ATP + 7,8-Diaminononanoate + CO2 <=> ADP + Orthophosphate + Dethiobiotin (R03182, EC 6.3.3.3). Catalysed by dethiobiotin synthetase: bioD (MMIN_37700).
Step 5: Dethiobiotin <=> Biotin. Dethiobiotin + Sulfur donor + 2 S-Adenosyl-L-methionine + 2 e- + 2 H+ <=> Biotin + 2 L-Methionine + 2 5'-Deoxyadenosine (R01078, EC 2.8.1.6). Catalysed by biotin synthase: bioB (MMIN_37670).

## Assimilatory sulfate reduction, sulfate => H2S (module M00176, complete in this genome)
Step 1: Sulfate <=> Adenylyl sulfate. ATP + Sulfate <=> Diphosphate + Adenylyl sulfate (R00529, EC 2.7.7.4). Catalysed by bifunctional enzyme CysN/CysC: cysNC (MMIN_28810); sulfate adenylyltransferase subunit 2: cysD (MMIN_28800).
Step 2: Adenylyl sulfate <=> 3'-Phosphoadenylyl sulfate. ATP + Adenylyl sulfate <=> ADP + 3'-Phosphoadenylyl sulfate (R00509, EC 2.7.1.25). Catalysed by bifunctional enzyme CysN/CysC: cysNC.
Step 3: 3'-Phosphoadenylyl sulfate <=> Sulfite. Thioredoxin + 3'-Phosphoadenylyl sulfate <=> Thioredoxin disulfide + Sulfite + Adenosine 3',5'-bisphosphate (R02021, EC 1.8.4.8). Catalysed by phosphoadenosine phosphosulfate reductase: cysH (MMIN_31140).
Step 4: Sulfite <=> Hydrogen sulfide. Hydrogen sulfide + 3 NADP+ + 3 H2O <=> Sulfite + 3 NADPH + 3 H+ (R00858, EC 1.8.1.2). Catalysed by sulfite reductase (NADPH) flavoprotein alpha-component: MMIN_12570, MMIN_31110. Alternatively: Hydrogen sulfide + 6 Oxidized ferredoxin + 3 H2O <=> Sulfite + 6 Reduced ferredoxin + 6 H+ (R00859, EC 1.8.7.1). Catalysed by sulfite reductase (ferredoxin): sir (MMIN_31150).

## Fatty acid biosynthesis, initiation (module M00082, complete in this genome)
Step 1: Acetyl-CoA <=> Malonyl-CoA. Reaction R00742 (MMIN_06350, MMIN_07760, accD6), as in step 1 of module M00886.
Step 2: Malonyl-CoA <=> Malonyl-[acyl-carrier protein]. Reaction R01626 (fabD, MMIN_29470), as in step 2 of module M00886.
Step 3: From the substrate of step 1: Acetyl-CoA <=> Acetyl-[acyl-carrier protein]. Acetyl-CoA + Acyl-carrier protein <=> CoA + Acetyl-[acyl-carrier protein] (R01624, EC 2.3.1.-). Catalysed by fatty acid synthase, bacteria type: MMIN_29470.
Step 4: Acetyl-[acyl-carrier protein] + Malonyl-[acyl-carrier protein] <=> Acetoacetyl-[acp]. Reaction R04355 (MMIN_29470), as in step 1 of module M00083.
- Alternative to steps 3-4: Acetyl-CoA + Malonyl-[acyl-carrier protein] <=> Acetoacetyl-[acp]. Acetyl-CoA + Malonyl-[acyl-carrier protein] <=> Acetoacetyl-[acp] + CoA + CO2 (R10707, EC 2.3.1.180). Catalysed by 3-oxoacyl-[acyl-carrier-protein] synthase III: MMIN_22920.

## Ergothioneine biosynthesis, bacteria, histidine => ergothioneine (module M01062, complete in this genome)
Step 1: L-Glutamate + L-Cysteine <=> gamma-L-Glutamyl-L-cysteine. ATP + L-Glutamate + L-Cysteine <=> ADP + Orthophosphate + gamma-L-Glutamyl-L-cysteine (R00894, EC 6.3.2.2). Catalysed by glutamate---cysteine ligase: egtA (MMIN_14040); glutamate---cysteine ligase / carboxylate-amine ligase: MMIN_21310.
Step 2: New starting compound: L-Histidine <=> Hercynine. L-Histidine + 3 S-Adenosyl-L-methionine + H+ <=> Hercynine + 3 S-Adenosyl-L-homocysteine (R01169, EC 2.1.1.44). Catalysed by L-histidine Nalpha-methyltransferase: egtD (MMIN_14010).
Step 3: gamma-L-Glutamyl-L-cysteine + Hercynine <=> gamma-L-Glutamyl-S-(hercyn-2-yl)-L-cysteine S-oxide. Hercynine + gamma-L-Glutamyl-L-cysteine + Oxygen <=> gamma-L-Glutamyl-S-(hercyn-2-yl)-L-cysteine S-oxide + H2O (R11013, EC 1.14.99.50). Catalysed by gamma-glutamyl hercynylcysteine S-oxide synthase: egtB (MMIN_14030).
Step 4: gamma-L-Glutamyl-S-(hercyn-2-yl)-L-cysteine S-oxide <=> S-(Hercyn-2-yl)-L-cysteine S-oxide. gamma-L-Glutamyl-S-(hercyn-2-yl)-L-cysteine S-oxide + H2O <=> S-(Hercyn-2-yl)-L-cysteine S-oxide + L-Glutamate (R11021, EC 3.5.1.118). Catalysed by gamma-glutamyl hercynylcysteine S-oxide hydrolase: egtC (MMIN_14020).
Step 5: S-(Hercyn-2-yl)-L-cysteine S-oxide <=> Ergothioneine. S-(Hercyn-2-yl)-L-cysteine S-oxide + Reduced acceptor <=> Ergothioneine + Pyruvate + Ammonia + Acceptor (R11023, EC 4.4.1.36). Catalysed by hercynylcysteine S-oxide lyase: egtE (MMIN_14000).

## Galactofuranan biosynthesis, decaprenyl phosphate + UDP-GlcNAc (+ dTDP-Rha/UDP-Galf) => GL-5 (module M00888, complete in this genome)
Step 1: Decaprenol phosphate + UDP-N-acetyl-D-glucosamine <=> GlcNAc-pyrophosphoryldecaprenol. UDP-N-acetyl-D-glucosamine + Decaprenol phosphate <=> UMP + GlcNAc-pyrophosphoryldecaprenol (R12075, EC 2.7.8.35). Catalysed by UDP-GlcNAc:undecaprenyl-phosphate/decaprenyl-phosphate GlcNAc-1-phosphate transferase: wecA (MMIN_29010).
Step 2: GlcNAc-pyrophosphoryldecaprenol + dTDP-L-rhamnose <=> Rhamnosyl-N-acetyl-glucosaminyl-decaprenyl diphosphate. dTDP-L-rhamnose + GlcNAc-pyrophosphoryldecaprenol <=> dTDP + Rhamnosyl-N-acetyl-glucosaminyl-decaprenyl diphosphate (R12077, EC 2.4.1.289). Catalysed by N-acetylglucosaminyl-diphospho-decaprenol L-rhamnosyltransferase: wbbL1 (MMIN_07460).
Step 3: Rhamnosyl-N-acetyl-glucosaminyl-decaprenyl diphosphate + UDP-alpha-D-galactofuranose <=> Glycolipid 3. UDP-alpha-D-galactofuranose + Rhamnosyl-N-acetyl-glucosaminyl-decaprenyl diphosphate <=> UDP + Glycolipid 3 (R12078, EC 2.4.1.287). Catalysed by rhamnopyranosyl-N-acetylglucosaminyl-diphospho-decaprenol beta-1,3/1,4-galactofuranosyltransferase: glfT1 (MMIN_15310).
Step 4: Glycolipid 3 <=> Glycolipid 4. UDP-alpha-D-galactofuranose + Glycolipid 3 <=> UDP + Glycolipid 4 (R12079, EC 2.4.1.287). Catalysed by rhamnopyranosyl-N-acetylglucosaminyl-diphospho-decaprenol beta-1,3/1,4-galactofuranosyltransferase: glfT1.
Step 5: Glycolipid 4 <=> Glycolipid 5. UDP-alpha-D-galactofuranose + Glycolipid 4 <=> UDP + Glycolipid 5 (R12080, EC 2.4.1.288). Catalysed by galactofuranosylgalactofuranosylrhamnosyl-N-acetylglucosaminyl-diphospho-decaprenol beta-1,5/1,6-galactofuranosyltransferase: glfT2 (MMIN_15620).

## GABA (gamma-Aminobutyrate) shunt (module M00027, complete in this genome)
Step 1: L-Glutamate <=> 4-Aminobutanoate. L-Glutamate <=> 4-Aminobutanoate + CO2 (R00261, EC 4.1.1.15). Catalysed by glutamate decarboxylase: MMIN_09110, gadB.
Step 2: 4-Aminobutanoate <=> Succinate semialdehyde. 4-Aminobutanoate + 2-Oxoglutarate <=> Succinate semialdehyde + L-Glutamate (R01648, EC 2.6.1.19). Catalysed by 4-aminobutyrate aminotransferase / (S)-3-amino-2-methylpropionate transaminase / 5-aminovalerate transaminase: gabT (MMIN_00710).
Step 3: Succinate semialdehyde <=> Succinate. Succinate semialdehyde + NAD+ + H2O <=> Succinate + NADH + H+ (R00713, EC 1.2.1.16). Catalysed by succinate-semialdehyde dehydrogenase / glutarate-semialdehyde dehydrogenase: gabD2_1 (MMIN_11750), gabD1 (MMIN_19520). Alternatively: Succinate semialdehyde + NADP+ + H2O <=> Succinate + NADPH + H+ (R00714, EC 1.2.1.16, 1.2.1.79). Catalysed by succinate-semialdehyde dehydrogenase / glutarate-semialdehyde dehydrogenase: gabD2_1, gabD1.

## Methionine degradation (module M00035, complete in this genome)
Step 1: L-Methionine <=> S-Adenosyl-L-methionine. Orthophosphate + Diphosphate + S-Adenosyl-L-methionine <=> ATP + L-Methionine + H2O (R00177, EC 2.5.1.6). Catalysed by S-adenosylmethionine synthetase: metK_1 (MMIN_00030), metK_2 (MMIN_39080).
Step 2: S-Adenosyl-L-methionine <=> S-Adenosyl-L-homocysteine. S-Adenosyl-L-methionine + DNA cytosine <=> S-Adenosyl-L-homocysteine + 5-Methylcytosine in DNA (R04858, EC 2.1.1.37). Catalysed by DNA (cytosine-5)-methyltransferase 1: MMIN_23760.
Step 3: S-Adenosyl-L-homocysteine <=> L-Homocysteine. S-Adenosyl-L-homocysteine + H2O <=> Adenosine + L-Homocysteine (R00192, EC 3.13.2.1). Catalysed by adenosylhomocysteinase: ahcY (MMIN_07270).
Step 4: L-Serine + L-Homocysteine <=> L-Cystathionine. L-Serine + L-Homocysteine <=> L-Cystathionine + H2O (R01290, EC 4.2.1.22). Catalysed by cystathionine beta-synthase: MMIN_26660.

## Adenine ribonucleotide biosynthesis, IMP => ADP,ATP (module M00049, complete in this genome)
Step 1: IMP <=> N6-(1,2-Dicarboxyethyl)-AMP. GTP + IMP + L-Aspartate <=> GDP + Orthophosphate + N6-(1,2-Dicarboxyethyl)-AMP (R01135, EC 6.3.4.4). Catalysed by adenylosuccinate synthase: purA (MMIN_20790).
Step 2: N6-(1,2-Dicarboxyethyl)-AMP <=> AMP. N6-(1,2-Dicarboxyethyl)-AMP <=> Fumarate + AMP (R01083, EC 4.3.2.2). Catalysed by adenylosuccinate lyase: purB.
Step 3: AMP <=> ADP. ATP + AMP <=> 2 ADP (R00127, EC 2.7.4.3). Catalysed by adenylate kinase: adk (MMIN_10090).
Step 4: ADP <=> ATP. ATP + NDP <=> ADP + Nucleoside triphosphate (R00331, EC 2.7.4.6). Catalysed by nucleoside-diphosphate kinase: ndk.

## Glycine cleavage system (module M00621, complete in this genome)
Step 1: Glycine + Lipoylprotein <=> [Protein]-S8-aminomethyldihydrolipoyllysine + CO2 (R03425, EC 1.4.4.2). Catalysed by glycine cleavage system P protein (glycine dehydrogenase): gcvP (MMIN_35730).
Step 2: [Protein]-S8-aminomethyldihydrolipoyllysine + Tetrahydrofolate <=> Dihydrolipoylprotein + 5,10-Methylenetetrahydrofolate + Ammonia (R04125, EC 2.1.2.10). Catalysed by glycine cleavage system T protein (aminomethyltransferase): gcvT (MMIN_33020).
Step 3: Dihydrolipoylprotein <=> Lipoylprotein. Dihydrolipoylprotein + NAD+ <=> Lipoylprotein + NADH + H+ (R03815, EC 1.8.1.4). Catalysed by dihydrolipoyl dehydrogenase: lpdA.
Step 4: From the substrate of step 2: Glycine + Tetrahydrofolate <=> Ammonia + 5,10-Methylenetetrahydrofolate. Glycine + Tetrahydrofolate + NAD+ <=> 5,10-Methylenetetrahydrofolate + Ammonia + CO2 + NADH + H+ (R01221, EC 1.4.1.27). Catalysed by glycine cleavage system P protein (glycine dehydrogenase): gcvP; dihydrolipoyl dehydrogenase: lpdA; glycine cleavage system T protein (aminomethyltransferase): gcvT; glycine cleavage system H protein: gcvH (MMIN_35650).

## Galactose degradation, Leloir pathway, galactose => alpha-D-glucose-1P (module M00632, complete in this genome)
Step 1: D-Galactose <=> alpha-D-Galactose (R10619, EC 5.1.3.3). Catalysed by aldose 1-epimerase: MMIN_20570.
Step 2: alpha-D-Galactose <=> alpha-D-Galactose 1-phosphate. ATP + alpha-D-Galactose <=> ADP + alpha-D-Galactose 1-phosphate (R01092, EC 2.7.1.6). Catalysed by galactokinase: galK (MMIN_22770).
Step 3: alpha-D-Galactose 1-phosphate + UDP-glucose <=> UDP-alpha-D-galactose + D-Glucose 1-phosphate. UDP-glucose + alpha-D-Galactose 1-phosphate <=> D-Glucose 1-phosphate + UDP-alpha-D-galactose (R00955, EC 2.7.7.12). Catalysed by UDPglucose--hexose-1-phosphate uridylyltransferase: galT (MMIN_22760).
Step 4: UDP-alpha-D-galactose <=> UDP-glucose. UDP-glucose <=> UDP-alpha-D-galactose (R00291, EC 5.1.3.2). Catalysed by UDP-glucose 4-epimerase: galE1 (MMIN_13280), MMIN_22090.

## Leucine biosynthesis, 2-oxoisovalerate => 2-oxoisocaproate (module M00432, complete in this genome)
Step 1: 3-Methyl-2-oxobutanoic acid + Acetyl-CoA <=> alpha-Isopropylmalate. alpha-Isopropylmalate + CoA <=> Acetyl-CoA + 3-Methyl-2-oxobutanoic acid + H2O (R01213, EC 2.3.3.13). Catalysed by 2-isopropylmalate synthase: leuA (MMIN_14430).
Step 2: alpha-Isopropylmalate => (2R,3S)-3-Isopropylmalate. alpha-Isopropylmalate <=> 2-Isopropylmaleate + H2O (R03968, EC 4.2.1.33). Catalysed by 3-isopropylmalate/(R)-2-methylmalate dehydratase large subunit: leuC (MMIN_03910); 3-isopropylmalate/(R)-2-methylmalate dehydratase small subunit: leuD (MMIN_03900). Then: (2R,3S)-3-Isopropylmalate <=> 2-Isopropylmaleate + H2O (R04001, EC 4.2.1.33). Catalysed by 3-isopropylmalate/(R)-2-methylmalate dehydratase large subunit: leuC; 3-isopropylmalate/(R)-2-methylmalate dehydratase small subunit: leuD.
Step 3: (2R,3S)-3-Isopropylmalate <=> 4-Methyl-2-oxopentanoate. (2R,3S)-3-Isopropylmalate + NAD+ <=> (2S)-2-Isopropyl-3-oxosuccinate + NADH + H+ (R04426, EC 1.1.1.85). Catalysed by 3-isopropylmalate dehydrogenase: leuB (MMIN_04140). Then: 4-Methyl-2-oxopentanoate + CO2 <=> (2S)-2-Isopropyl-3-oxosuccinate (R01652). Non-enzymatic.

## dTDP-L-Rha biosynthesis, Glc-1P => dTDP-L-Rha (module M00793, complete in this genome)
Step 1: D-Glucose 1-phosphate <=> dTDP-glucose. dTTP + D-Glucose 1-phosphate <=> Diphosphate + dTDP-glucose (R02328, EC 2.7.7.24). Catalysed by glucose-1-phosphate thymidylyltransferase: rmlA (MMIN_20390).
Step 2: dTDP-glucose <=> dTDP-4-oxo-6-deoxy-D-glucose. dTDP-glucose <=> dTDP-4-oxo-6-deoxy-D-glucose + H2O (R06513, EC 4.2.1.46). Catalysed by dTDP-glucose 4,6-dehydratase: rmlB (MMIN_09890).
Step 3: dTDP-4-oxo-6-deoxy-D-glucose <=> dTDP-4-dehydro-beta-L-rhamnose (R06514, EC 5.1.3.13). Catalysed by dTDP-4-dehydrorhamnose 3,5-epimerase: rmlC (MMIN_09900).
Step 4: dTDP-4-dehydro-beta-L-rhamnose <=> dTDP-L-rhamnose. dTDP-L-rhamnose + NADP+ <=> dTDP-4-dehydro-beta-L-rhamnose + NADPH + H+ (R02777, EC 1.1.1.133). Catalysed by dTDP-4-dehydrorhamnose reductase: rmlD (MMIN_07470).

## Glycogen biosynthesis, glucose-1P => glycogen/starch (module M00854, complete in this genome)
Step 1: D-Glucose 1-phosphate <=> UDP-glucose. UTP + D-Glucose 1-phosphate <=> Diphosphate + UDP-glucose (R00289, EC 2.7.7.9). Catalysed by UTP--glucose-1-phosphate uridylyltransferase: galU (MMIN_25740).
Step 2: UDP-glucose <=> Amylose. UDP-glucose + Amylose <=> UDP + Amylose (R00292, EC 2.4.1.11). Catalysed by glycogen synthase: MMIN_04530.
Step 3: From the substrate of step 1: D-Glucose 1-phosphate <=> ADP-glucose. ATP + D-Glucose 1-phosphate <=> Diphosphate + ADP-glucose (R00948, EC 2.7.7.27). Catalysed by glucose-1-phosphate adenylyltransferase: glgC (MMIN_28180).
Step 4: ADP-glucose <=> Amylose. Reaction R02421. No gene is listed for this step.
Step 5: Amylose <=> Starch (R02110, EC 2.4.1.18). Catalysed by 1,4-alpha-glucan branching enzyme: glgB (MMIN_29260); 1,4-alpha-glucan branching enzyme: MMIN_04520.

## Lipoic acid biosynthesis, plants and bacteria, octanoyl-ACP => dihydrolipoyl-E2/H (module M00881, complete in this genome)
Step 1: Octanoyl-[acp] <=> [Lipoyl-carrier protein E2]-N6-octanoyl-L-lysine. Octanoyl-[acp] + Lipoyl-carrier protein E2 <=> [Lipoyl-carrier protein E2]-N6-octanoyl-L-lysine + Acyl-carrier protein (R12427, EC 2.3.1.181). Catalysed by lipoyl(octanoyl) transferase: lipB (MMIN_32960).
Step 2: [Lipoyl-carrier protein E2]-N6-octanoyl-L-lysine <=> Enzyme N6-(dihydrolipoyl)lysine. [Lipoyl-carrier protein E2]-N6-octanoyl-L-lysine + [Fe-S] cluster scaffold protein carrying a [4Fe-4S]2+ cluster + 2 S-Adenosyl-L-methionine + 2 Reduced [2Fe-2S] ferredoxin + 8 H+ <=> Enzyme N6-(dihydrolipoyl)lysine + [Fe-S] cluster scaffold protein + 2 Hydrogen sulfide + 4 Fe2+ + 2 L-Methionine + 2 5'-Deoxyadenosine + 2 Oxidized [2Fe-2S] ferredoxin (R12423, EC 2.8.1.8). Catalysed by lipoyl synthase: lipA (MMIN_32950).
Step 3: From the substrate of step 1: Octanoyl-[acp] <=> [Glycine cleavage system H]-N6-octanoyl-L-lysine. Octanoyl-[acp] + Glycine cleavage system H <=> [Glycine cleavage system H]-N6-octanoyl-L-lysine + Acyl-carrier protein (R12428, EC 2.3.1.181). Catalysed by lipoyl(octanoyl) transferase: lipB.
